Glutathione metabolism in Blautia torques ERR1022479
Subsystem of AGORA2 Blautia torques ERR1022479, a genome-scale metabolic model of Blautia torques ERR1022479, version 2.01. It holds 4 reactions and 6 genes.

reaction | equation | compartment | EC | gene rule | PMID
AMPTASECG: Alanyl Aminopeptidase (Cys-Gly) | L-cysteinylglycine + H2O -> L-cysteine + Glycine | cytosol | 3.4.11.1, 3.4.11.2, 3.4.11.23, 3.4.13.-, 3.4.13.18 | (ERR1022479.contigs.RAST.CDS.3702 or ERR1022479.contigs.RAST.CDS.2817 or ERR1022479.contigs.RAST.CDS.2902) or ERR1022479.contigs.RAST.CDS.4358 or ERR1022479.contigs.RAST.CDS.5277 or ERR1022479.contigs.RAST.CDS.2365 | -
GLUCYS: Gamma-Glutamylcysteine Synthetase | ATP + L-cysteine + L-glutamate -> ADP + gamma-L-Glutamyl-L-cysteine + H+ + phosphate | cytosol | 6.3.2.2 | - | -
GTHS: Glutathione Synthetase | ATP + gamma-L-Glutamyl-L-cysteine + Glycine -> ADP + Reduced glutathione + H+ + phosphate | cytosol | 6.3.2.3 | - | -
GGTA: Gamma-glutamyltransferase | L-cysteinylglycine + L-glutamate -> Reduced glutathione + H2O | cytosol | 2.3.2.2 | - | -